L-cysteine biosynthesis III (from L-homocysteine) in an organism or community that the file does not name
Subsystem of GCA_000026225.1 (dienerlab/2026_strain_course), a genome-scale metabolic model of an organism or community that the file does not name. It holds 6 reactions and 7 genes.

reaction | equation | compartment | EC | gene rule | PMID
rxn00742_c0: L-cystathionine cysteine-lyase (deaminating; 2-oxobutanoate-forming) | H2O + Cystathionine → NH3 + 2-Oxobutyrate + L-Cysteine | cytosol | 4.4.1.1, 4.4.1.28 | CU928158_2_1332 or CU928158_2_2899 or CU928158_2_3356 or CU928158_2_3619 or CU928158_2_3788 or CU928158_2_692 or CU928158_2_698 | -
rxn00566_c0: L-Cysteine hydrogen-sulfide-lyase (deaminating; pyruvate-forming) | H2O + L-Cysteine → H+ + Pyruvate + NH3 + H2S | cytosol | 4.4.1.1, 4.4.1.28 | CU928158_2_1332 or CU928158_2_2899 or CU928158_2_3356 or CU928158_2_3619 or CU928158_2_3788 or CU928158_2_692 or CU928158_2_698 | -
rxn01735_c0: L-Cystine L-Cysteine-lyase (deaminating) | H2O + L-Cystine ⇌ Pyruvate + NH3 + Thiocysteine | cytosol | 4.4.1.1, 4.4.1.28 | CU928158_2_1332 or CU928158_2_2899 or CU928158_2_3356 or CU928158_2_3619 or CU928158_2_3788 or CU928158_2_692 or CU928158_2_698 | -
rxn03263_c0: Selenomethionine methanethiol-lyase (deaminating) | H2O + Selenomethionine ⇌ NH3 + 2-Oxobutyrate + Methaneselenol | cytosol | 4.4.1.1, 4.4.1.28 | CU928158_2_1332 or CU928158_2_2899 or CU928158_2_3356 or CU928158_2_3619 or CU928158_2_3788 or CU928158_2_692 or CU928158_2_698 | -
rxn03374_c0: Selenocystathionine Lysteine-lyase (deaminating) | H2O + Selenocystathionine ⇌ NH3 + 2-Oxobutyrate + Selenocysteine | cytosol | 4.4.1.1, 4.4.1.28 | CU928158_2_1332 or CU928158_2_2899 or CU928158_2_3356 or CU928158_2_3619 or CU928158_2_3788 or CU928158_2_692 or CU928158_2_698 | -
rxn14167_c0: 2-Aminobut-2-enoate aminohydrolase (spontaneous) | H2O + 2-Aminobut-2-enoate → NH3 + 2-Oxobutyrate | cytosol | 4.4.1.1, 4.4.1.28 | CU928158_2_1332 or CU928158_2_2899 or CU928158_2_3356 or CU928158_2_3619 or CU928158_2_3788 or CU928158_2_692 or CU928158_2_698 | -